Nucleotide metabolism - Variovorax sp. PAMC26660
KEGG pathway vaz01232
Organism: Variovorax sp. PAMC26660 (Prokaryotes > Bacteria > Betaproteobacteria > Variovorax)
The steps and any description are KEGG's general ones. This genome's genes are matched to them by orthology.
Only part of this genome's gene assignments is listed here.
Class: Pathway map

Adenine ribonucleotide biosynthesis, IMP => ADP,ATP (module M00049, complete in this genome)
1. IMP => N6-(1,2-Dicarboxyethyl)-AMP. GTP + IMP + L-Aspartate <=> GDP + Orthophosphate + N6-(1,2-Dicarboxyethyl)-AMP (R01135, EC 6.3.4.4). Catalysed by adenylosuccinate synthase: H7F35_02625, H7F35_26855.
2. N6-(1,2-Dicarboxyethyl)-AMP => AMP. N6-(1,2-Dicarboxyethyl)-AMP <=> Fumarate + AMP (R01083, EC 4.3.2.2). Catalysed by adenylosuccinate lyase: purB (H7F35_10885).
3. AMP <=> ADP. ATP + AMP <=> 2 ADP (R00127, EC 2.7.4.3). Catalysed by adenylate kinase: adk (H7F35_32390).
4. ADP <=> ATP. ATP + NDP <=> ADP + Nucleoside triphosphate (R00331, EC 2.7.4.6). Catalysed by nucleoside-diphosphate kinase: ndk (H7F35_26780).

Pyrimidine deoxyribonucleotide biosynthesis, UDP => dTTP (module M00938, complete in this genome)
1. UDP <=> dUDP. Reaction R02018.
2. dUDP <=> dUTP. ATP + dUDP <=> ADP + dUTP (R02331, EC 2.7.4.6). Catalysed by nucleoside-diphosphate kinase: ndk.
3. dUTP => dUMP. dUTP + H2O <=> dUMP + Diphosphate (R02100, EC 3.6.1.23). Catalysed by dUTP diphosphatase: dut (H7F35_23805).
4. dUMP => dTMP. dUMP + 5,10-Methylenetetrahydrofolate <=> Dihydrofolate + dTMP (R02101, EC 2.1.1.45). Catalysed by thymidylate synthase: H7F35_22240.
5. dTMP => dTDP. Reaction R02094.
6. dTDP <=> dTTP. ATP + dTDP <=> ADP + dTTP (R02093, EC 2.7.4.6). Catalysed by nucleoside-diphosphate kinase: ndk.

Adenine ribonucleotide degradation, AMP => Urate (module M00958, partly present)
1. AMP => IMP. Reaction R00181.
2. IMP => Inosine. IMP + H2O <=> Inosine + Orthophosphate (R01126, EC 3.1.3.5). Catalysed by 5'/3'-nucleotidase: surE (H7F35_23290).
3. From the substrate of step 1: AMP => Adenosine. AMP + H2O <=> Adenosine + Orthophosphate (R00183, EC 3.1.3.5). Catalysed by 5'/3'-nucleotidase: surE.
4. Adenosine => Inosine. Adenosine + H2O <=> Inosine + Ammonia (R01560, EC 3.5.4.4). Catalysed by purine-nucleoside/S-methyl-5'-thioadenosine phosphorylase / adenosine deaminase: pgeF (H7F35_25885).
5. Inosine <=> Hypoxanthine. Inosine + Orthophosphate <=> Hypoxanthine + alpha-D-Ribose 1-phosphate (R01863, EC 2.4.2.1). Catalysed by purine-nucleoside/S-methyl-5'-thioadenosine phosphorylase / adenosine deaminase: pgeF.
6. Hypoxanthine => Xanthine. Hypoxanthine + NAD+ + H2O <=> Xanthine + NADH + H+ (R01768, EC 1.17.1.4). Catalysed by xanthine dehydrogenase small subunit: xdhA (H7F35_02850).
7. Xanthine => Urate. Xanthine + NAD+ + H2O <=> Urate + NADH + H+ (R02103, EC 1.17.1.4). Catalysed by xanthine dehydrogenase small subunit: xdhA.

Deoxyribonucleotide biosynthesis, ADP/GDP/CDP/UDP => dATP/dGTP/dCTP/dUTP (module M00053, partly present)
1. ADP => dADP. Reaction R02017.
2. dADP <=> dATP. ATP + dADP <=> ADP + dATP (R01137, EC 2.7.4.6). Catalysed by nucleoside-diphosphate kinase: ndk.
3. New starting compound: GDP => dGDP. Reaction R02019.
4. dGDP <=> dGTP. ATP + dGDP <=> ADP + dGTP (R01857, EC 2.7.4.6). Catalysed by nucleoside-diphosphate kinase: ndk.
5. New starting compound: CDP => dCDP. Reaction R02024.
6. dCDP <=> dCTP. ATP + dCDP <=> ADP + dCTP (R02326, EC 2.7.4.6). Catalysed by nucleoside-diphosphate kinase: ndk.
7. New starting compound: UDP <=> dUDP. Reaction R02018.
8. dUDP <=> dUTP. Reaction R02331 (ndk), as in step 2 of module M00938.

Guanine ribonucleotide biosynthesis, IMP => GDP,GTP (module M00050, partly present)
1. IMP => Xanthosine 5'-phosphate. IMP + NAD+ + H2O <=> Xanthosine 5'-phosphate + NADH + H+ (R01130, EC 1.1.1.205). Catalysed by IMP dehydrogenase: guaB (H7F35_31320).
2. Xanthosine 5'-phosphate => GMP. Reaction R01230 or R01231.
3. GMP <=> GDP. ATP + GMP <=> ADP + GDP (R00332, EC 2.7.4.8). Catalysed by guanylate kinase: gmk (H7F35_06105).
4. GDP <=> GTP. ATP + GDP <=> ADP + GTP (R00330, EC 2.7.4.6). Catalysed by nucleoside-diphosphate kinase: ndk.

Guanine ribonucleotide degradation, GMP => Urate (module M00959, partly present)
1. GMP => Guanosine. GMP + H2O <=> Guanosine + Orthophosphate (R01227, EC 3.1.3.5). Catalysed by 5'/3'-nucleotidase: surE.
2. Guanosine <=> Guanine. Guanosine + Orthophosphate <=> Guanine + alpha-D-Ribose 1-phosphate (R02147, EC 2.4.2.1). Catalysed by purine-nucleoside/S-methyl-5'-thioadenosine phosphorylase / adenosine deaminase: pgeF.
3. Guanine => Xanthine. Reaction R01676.
4. Xanthine => Urate. Reaction R02103 (xdhA), as in step 7 of module M00958.

Further reactions
UDP <=> UTP. ATP + UDP <=> ADP + UTP (R00156, EC 2.7.4.6). Catalysed by nucleoside-diphosphate kinase: ndk.
CTP <=> CDP. ATP + CDP <=> ADP + CTP (R00570, EC 2.7.4.6). Catalysed by nucleoside-diphosphate kinase: ndk.
dGMP => Deoxyguanosine. dGMP + H2O <=> Deoxyguanosine + Orthophosphate (R01968, EC 3.1.3.5). Catalysed by 5'/3'-nucleotidase: surE.
dGMP <=> dGDP. ATP + dGMP <=> ADP + dGDP (R02090, EC 2.7.4.8). Catalysed by guanylate kinase: gmk.
Cytosine => Uracil. Cytosine + H2O <=> Uracil + Ammonia (R00974, EC 3.5.4.1). Catalysed by cytosine/creatinine deaminase: H7F35_08335, H7F35_10735, H7F35_32185.
Uracil => UMP. UMP + Diphosphate <=> Uracil + 5-Phospho-alpha-D-ribose 1-diphosphate (R00966, EC 2.4.2.9). Catalysed by uracil phosphoribosyltransferase: upp (H7F35_32135); pyrimidine operon attenuation protein / uracil phosphoribosyltransferase: pyrR (H7F35_07310).
UMP => Uridine. UMP + H2O <=> Uridine + Orthophosphate (R00963, EC 3.1.3.5). Catalysed by 5'/3'-nucleotidase: surE.
CMP => Cytidine. CMP + H2O <=> Cytidine + Orthophosphate (R00511, EC 3.1.3.5). Catalysed by 5'/3'-nucleotidase: surE.
dUMP => Deoxyuridine. dUMP + H2O <=> Deoxyuridine + Orthophosphate (R02102, EC 3.1.3.5). Catalysed by 5'/3'-nucleotidase: surE.
dCMP => Deoxycytidine. dCMP + H2O <=> Deoxycytidine + Orthophosphate (R01664, EC 3.1.3.5). Catalysed by 5'/3'-nucleotidase: surE.
dTMP => Thymidine. dTMP + H2O <=> Thymidine + Orthophosphate (R01569, EC 3.1.3.5). Catalysed by 5'/3'-nucleotidase: surE.
dTTP => dTMP. dTTP + H2O <=> dTMP + Diphosphate (R11323, EC 3.6.1.-). Catalysed by nucleoside triphosphate pyrophosphatase: maf (H7F35_32000).
Adenosine <=> Adenine. Adenosine + Orthophosphate <=> Adenine + alpha-D-Ribose 1-phosphate (R01561, EC 2.4.2.1). Catalysed by purine-nucleoside/S-methyl-5'-thioadenosine phosphorylase / adenosine deaminase: pgeF.
Xanthosine 5'-phosphate => Xanthosine. Xanthosine 5'-phosphate + H2O <=> Xanthosine + Orthophosphate (R02719, EC 3.1.3.5). Catalysed by 5'/3'-nucleotidase: surE.
UTP => UMP. UTP + H2O <=> UMP + Diphosphate (R00662, EC 3.6.1.-). Catalysed by nucleoside triphosphate pyrophosphatase: maf.
CTP => CMP. CTP + H2O <=> CMP + Diphosphate (R00515, EC 3.6.1.-). Catalysed by nucleoside triphosphate pyrophosphatase: maf.
XTP => Xanthosine 5'-phosphate. XTP + H2O <=> Xanthosine 5'-phosphate + Diphosphate (R02720, EC 3.6.1.66). Catalysed by XTP/dITP diphosphohydrolase: rdgB (H7F35_06080).
dIDP <=> dITP. ATP + dIDP <=> ADP + dITP (R03530, EC 2.7.4.6). Catalysed by nucleoside-diphosphate kinase: ndk.
dITP => 2'-Deoxyinosine 5'-phosphate. dITP + H2O <=> 2'-Deoxyinosine 5'-phosphate + Diphosphate (R03531, EC 3.6.1.66). Catalysed by XTP/dITP diphosphohydrolase: rdgB.
2'-Deoxyinosine 5'-phosphate => Deoxyinosine. 2'-Deoxyinosine 5'-phosphate + H2O <=> Deoxyinosine + Orthophosphate (R12958, EC 3.1.3.5). Catalysed by 5'/3'-nucleotidase: surE.
IDP <=> ITP. ATP + IDP <=> ADP + ITP (R00722, EC 2.7.4.6). Catalysed by nucleoside-diphosphate kinase: ndk.
dAMP <=> dADP. ATP + dAMP <=> ADP + dADP (R01547, EC 2.7.4.3). Catalysed by adenylate kinase: adk.
dAMP => Deoxyadenosine. dAMP + H2O <=> Deoxyadenosine + Orthophosphate (R02088, EC 3.1.3.5). Catalysed by 5'/3'-nucleotidase: surE.

Modules complete in this genome
Adenine ribonucleotide biosynthesis, IMP => ADP,ATP (M00049)
Pyrimidine deoxyribonucleotide biosynthesis, UDP => dTTP (M00938)
